# Metabolic pathways - Candidate division Kazan bacterium GW2011_GWA1_50_15
KEGG pathway bgw01100
Organism: Candidate division Kazan bacterium GW2011_GWA1_50_15 (Prokaryotes > Bacteria > Bacteria incertae sedis > Bacteria candidate phyla)
Projected from a reference pathway through KEGG orthologs, so not all of it need apply to this organism.
Class: Pathway map

## GDP-Man biosynthesis, Fru-6P => GDP-Man (module M01000, complete in this genome)
1. D-Fructose 6-phosphate <=> D-Mannose 6-phosphate. D-Mannose 6-phosphate <=> D-Fructose 6-phosphate (R00772, EC 5.3.1.8). Catalysed by glucose/mannose-6-phosphate isomerase: VE98_C0001G0249.
2. D-Mannose 6-phosphate <=> D-Mannose 1-phosphate (R01818, EC 5.4.2.8). Catalysed by phosphomannomutase: glmM (VE98_C0001G0572).
3. D-Mannose 1-phosphate <=> GDP-mannose. GTP + D-Mannose 1-phosphate <=> Diphosphate + GDP-mannose (R00885, EC 2.7.7.13). Catalysed by mannose-1-phosphate guanylyltransferase: VE98_C0001G0099.

## Deoxyribonucleotide biosynthesis, ADP/GDP/CDP/UDP => dATP/dGTP/dCTP/dUTP (module M00053, partly present)
1. ADP <=> dADP. dADP + Thioredoxin disulfide + H2O <=> Thioredoxin + ADP (R02017, EC 1.17.4.1). Catalysed by ribonucleoside-diphosphate reductase alpha chain: nrdA1 (VE98_C0001G0115).
2. dADP <=> dATP. ATP + dADP <=> ADP + dATP (R01137, EC 2.7.4.6). Catalysed by nucleoside-diphosphate kinase: VE98_C0001G0457.
3. New starting compound: GDP <=> dGDP. dGDP + Thioredoxin disulfide + H2O <=> GDP + Thioredoxin (R02019, EC 1.17.4.1). Catalysed by ribonucleoside-diphosphate reductase alpha chain: nrdA1.
4. dGDP <=> dGTP. ATP + dGDP <=> ADP + dGTP (R01857, EC 2.7.4.6). Catalysed by nucleoside-diphosphate kinase: VE98_C0001G0457.
5. New starting compound: CDP <=> dCDP. dCDP + Thioredoxin disulfide + H2O <=> Thioredoxin + CDP (R02024, EC 1.17.4.1). Catalysed by ribonucleoside-diphosphate reductase alpha chain: nrdA1.
6. dCDP <=> dCTP. ATP + dCDP <=> ADP + dCTP (R02326, EC 2.7.4.6). Catalysed by nucleoside-diphosphate kinase: VE98_C0001G0457.
7. New starting compound: UDP <=> dUDP. dUDP + Thioredoxin disulfide + H2O <=> Thioredoxin + UDP (R02018, EC 1.17.4.1). Catalysed by ribonucleoside-diphosphate reductase alpha chain: nrdA1.
8. dUDP <=> dUTP. ATP + dUDP <=> ADP + dUTP (R02331, EC 2.7.4.6). Catalysed by nucleoside-diphosphate kinase: VE98_C0001G0457.

## Pyrimidine deoxyribonucleotide biosynthesis, UDP => dTTP (module M00938, partly present)
1. UDP <=> dUDP. Reaction R02018 (nrdA1), as in step 7 of module M00053.
2. dUDP <=> dUTP. Reaction R02331 (VE98_C0001G0457), as in step 8 of module M00053.
3. dUTP <=> dUMP. dUTP + H2O <=> dUMP + Diphosphate (R02100, EC 3.6.1.23). Catalysed by dUTP diphosphatase: VE98_C0001G0087.
4. dUMP <=> dTMP. 5,10-Methylenetetrahydrofolate + dUMP + NADPH + H+ <=> Tetrahydrofolate + dTMP + NADP+ (R06613, EC 2.1.1.148). Catalysed by thymidylate synthase (FAD): VE98_C0001G0089.
5. dTMP <=> dTDP. ATP + dTMP <=> ADP + dTDP (R02094, EC 2.7.4.9). Catalysed by dTMP kinase: VE98_C0001G0088.
6. dTDP <=> dTTP. ATP + dTDP <=> ADP + dTTP (R02093, EC 2.7.4.6). Catalysed by nucleoside-diphosphate kinase: VE98_C0001G0457.

## Pyrimidine ribonucleotide biosynthesis, UMP => UDP/UTP,CDP/CTP (module M00052, partly present)
1. UMP <=> UDP. Reaction R00158. No gene is listed for this step.
2. UDP <=> UTP. ATP + UDP <=> ADP + UTP (R00156, EC 2.7.4.6). Catalysed by nucleoside-diphosphate kinase: VE98_C0001G0457.
3. UTP <=> CTP. ATP + UTP + Ammonia <=> ADP + Orthophosphate + CTP (R00571, EC 6.3.4.2). Catalysed by CTP synthase: VE98_C0001G0276. Alternatively: ATP + UTP + L-Glutamine + H2O <=> ADP + Orthophosphate + CTP + L-Glutamate (R00573, EC 6.3.4.2). Catalysed by CTP synthase: VE98_C0001G0276.
4. CTP <=> CDP. ATP + CDP <=> ADP + CTP (R00570, EC 2.7.4.6). Catalysed by nucleoside-diphosphate kinase: VE98_C0001G0457.

## Adenine ribonucleotide biosynthesis, IMP => ADP,ATP (module M00049, partly present)
1. IMP <=> N6-(1,2-Dicarboxyethyl)-AMP. Reaction R01135. No gene is listed for this step.
2. N6-(1,2-Dicarboxyethyl)-AMP <=> AMP. N6-(1,2-Dicarboxyethyl)-AMP <=> Fumarate + AMP (R01083, EC 4.3.2.2). Catalysed by adenylosuccinate lyase: VE98_C0001G0401.
3. AMP <=> ADP. ATP + AMP <=> 2 ADP (R00127, EC 2.7.4.3). Catalysed by adenylate kinase: VE98_C0001G0306.
4. ADP <=> ATP. ATP + NDP <=> ADP + Nucleoside triphosphate (R00331, EC 2.7.4.6). Catalysed by nucleoside-diphosphate kinase: VE98_C0001G0457.

## C1-unit interconversion, prokaryotes (module M00140, partly present)
1. Tetrahydrofolate <=> 5,10-Methylenetetrahydrofolate. 5,10-Methylenetetrahydrofolate + Glycine + H2O <=> Tetrahydrofolate + L-Serine (R00945, EC 2.1.2.1). Catalysed by glycine hydroxymethyltransferase: VE98_C0001G0271.
2. 5,10-Methylenetetrahydrofolate <=> 5,10-Methenyltetrahydrofolate. 5,10-Methylenetetrahydrofolate + NADP+ <=> 5,10-Methenyltetrahydrofolate + NADPH (R01220, EC 1.5.1.5). Catalysed by methylenetetrahydrofolate dehydrogenase (NADP+) / methenyltetrahydrofolate cyclohydrolase: VE98_C0001G0129.
3. 5,10-Methenyltetrahydrofolate <=> 10-Formyltetrahydrofolate. 5,10-Methenyltetrahydrofolate + H2O <=> 10-Formyltetrahydrofolate + H+ (R01655, EC 3.5.4.9). Catalysed by methylenetetrahydrofolate dehydrogenase (NADP+) / methenyltetrahydrofolate cyclohydrolase: VE98_C0001G0129.
4. 10-Formyltetrahydrofolate <=> Tetrahydrofolate. Reaction R00943. No gene is listed for this step.

## Guanine ribonucleotide biosynthesis, IMP => GDP,GTP (module M00050, partly present)
1. IMP <=> Xanthosine 5'-phosphate. Reaction R01130. No gene is listed for this step.
2. Xanthosine 5'-phosphate <=> GMP. Reaction R01230 or R01231. No gene is listed for this step.
3. GMP <=> GDP. ATP + GMP <=> ADP + GDP (R00332, EC 2.7.4.8). Catalysed by guanylate kinase: VE98_C0001G0410.
4. GDP <=> GTP. ATP + GDP <=> ADP + GTP (R00330, EC 2.7.4.6). Catalysed by nucleoside-diphosphate kinase: VE98_C0001G0457.

## Further reactions
* Dolichyl phosphate <=> Dolichyl beta-D-glucosyl phosphate. UDP-glucose + Dolichyl phosphate <=> UDP + Dolichyl beta-D-glucosyl phosphate (R01005, EC 2.4.1.117). Catalysed by dolichyl-phosphate beta-glucosyltransferase: VE98_C0001G0368.
* 5'-Methylthioadenosine <=> S-Methyl-5-thio-D-ribose 1-phosphate. 5'-Methylthioadenosine + Orthophosphate <=> Adenine + S-Methyl-5-thio-D-ribose 1-phosphate (R01402, EC 2.4.2.28). Catalysed by purine-nucleoside/S-methyl-5'-thioadenosine phosphorylase / adenosine deaminase: VE98_C0001G0030.
* 5-Phospho-alpha-D-ribose 1-diphosphate + L-Glutamine <=> 5-Phosphoribosylamine. 5-Phosphoribosylamine + Diphosphate + L-Glutamate <=> L-Glutamine + 5-Phospho-alpha-D-ribose 1-diphosphate + H2O (R01072, EC 2.4.2.14). Catalysed by amidophosphoribosyltransferase: VE98_C0001G0254.
* 1-(5'-Phosphoribosyl)-5-amino-4-(N-succinocarboxamide)-imidazole <=> 1-(5'-Phosphoribosyl)-5-amino-4-imidazolecarboxamide. 1-(5'-Phosphoribosyl)-5-amino-4-(N-succinocarboxamide)-imidazole <=> Fumarate + 1-(5'-Phosphoribosyl)-5-amino-4-imidazolecarboxamide (R04559, EC 4.3.2.2). Catalysed by adenylosuccinate lyase: VE98_C0001G0401.
* alpha-D-Glucose 6-phosphate <=> D-Fructose 6-phosphate (R13199, EC 5.3.1.9). Catalysed by glucose/mannose-6-phosphate isomerase: VE98_C0001G0249.
* alpha-D-Glucose 6-phosphate <=> beta-D-Glucose 6-phosphate (R02739, EC 5.3.1.9). Catalysed by glucose/mannose-6-phosphate isomerase: VE98_C0001G0249.
* L-Glutamate <=> L-Glutamyl-tRNA(Glu). tRNA(Glu) + L-Glutamate + ATP <=> L-Glutamyl-tRNA(Glu) + Diphosphate + AMP (R05578, EC 6.1.1.24). Catalysed by nondiscriminating glutamyl-tRNA synthetase: VE98_C0001G0263.
* Guanosine <=> alpha-D-Ribose 1-phosphate. Guanosine + Orthophosphate <=> Guanine + alpha-D-Ribose 1-phosphate (R02147, EC 2.4.2.1). Catalysed by purine-nucleoside/S-methyl-5'-thioadenosine phosphorylase / adenosine deaminase: VE98_C0001G0030.
* Cob(II)yrinate a,c diamide <=> Adenosyl cobyrinate a,c diamide. 2 ATP + 2 Cob(II)yrinate a,c diamide + [Reduced NADPH---hemoprotein reductase] <=> 2 Triphosphate + 2 Adenosyl cobyrinate a,c diamide + [Oxidized NADPH---hemoprotein reductase] (R12184, EC 2.5.1.17). Catalysed by cob(I)alamin adenosyltransferase: VE98_C0001G0059.
* D-Glucose 1-phosphate <=> UDP-glucose. UTP + D-Glucose 1-phosphate <=> Diphosphate + UDP-glucose (R00289, EC 2.7.7.9). Catalysed by UTP--glucose-1-phosphate uridylyltransferase: VE98_C0001G0568.
* Adenosine <=> Inosine. Adenosine + H2O <=> Inosine + Ammonia (R01560, EC 3.5.4.4). Catalysed by purine-nucleoside/S-methyl-5'-thioadenosine phosphorylase / adenosine deaminase: VE98_C0001G0030.
* Inosine <=> Hypoxanthine. Inosine + Orthophosphate <=> Hypoxanthine + alpha-D-Ribose 1-phosphate (R01863, EC 2.4.2.1). Catalysed by purine-nucleoside/S-methyl-5'-thioadenosine phosphorylase / adenosine deaminase: VE98_C0001G0030.
* UDP-N-acetyl-alpha-D-glucosamine <=> UDP-N-acetyl-3-(1-carboxyvinyl)-D-glucosamine. Phosphoenolpyruvate + UDP-N-acetyl-alpha-D-glucosamine <=> UDP-N-acetyl-3-(1-carboxyvinyl)-D-glucosamine + Orthophosphate (R00660, EC 2.5.1.7). Catalysed by UDP-N-acetylglucosamine 1-carboxyvinyltransferase: VE98_C0001G0223.
* Acetyl-CoA + Malonyl-[acyl-carrier protein] <=> Acetoacetyl-[acp]. Acetyl-CoA + Malonyl-[acyl-carrier protein] <=> Acetoacetyl-[acp] + CoA + CO2 (R10707, EC 2.3.1.180). Catalysed by 3-oxoacyl-[acyl-carrier-protein] synthase III: VE98_C0001G0181.
* Decaprenol phosphate + UDP-N-acetyl-D-glucosamine <=> GlcNAc-pyrophosphoryldecaprenol. UDP-N-acetyl-D-glucosamine + Decaprenol phosphate <=> UMP + GlcNAc-pyrophosphoryldecaprenol (R12075, EC 2.7.8.35). Catalysed by UDP-GlcNAc:undecaprenyl-phosphate/decaprenyl-phosphate GlcNAc-1-phosphate transferase: VE98_C0001G0498.
* L-Ornithine <=> L-Glutamate 5-semialdehyde. L-Ornithine + 2-Oxoglutarate <=> L-Glutamate 5-semialdehyde + L-Glutamate (R00667, EC 2.6.1.13). Catalysed by ornithine--oxo-acid transaminase: VE98_C0001G0260.
* 2-Oxoglutarate <=> L-Glutamate. L-Glutamate + NAD+ + H2O <=> 2-Oxoglutarate + Ammonia + NADH + H+ (R00243, EC 1.4.1.2). Catalysed by glutamate dehydrogenase: VE98_C0001G0481.
* L-Cysteine + [Enzyme]-cysteine <=> [Enzyme]-S-sulfanylcysteine. [Enzyme]-cysteine + L-Cysteine <=> [Enzyme]-S-sulfanylcysteine + L-Alanine (R07460, EC 2.8.1.7). Catalysed by cysteine desulfurase: VE98_C0001G0494.
* Tetrahydrofolate <=> 10-Formyltetrahydrofolate. L-Methionyl-tRNA + 10-Formyltetrahydrofolate <=> Tetrahydrofolate + N-Formylmethionyl-tRNA (R03940, EC 2.1.2.9). Catalysed by methionyl-tRNA formyltransferase: VE98_C0001G0395.
* Adenosine <=> Adenine. Adenosine + Orthophosphate <=> Adenine + alpha-D-Ribose 1-phosphate (R01561, EC 2.4.2.1). Catalysed by purine-nucleoside/S-methyl-5'-thioadenosine phosphorylase / adenosine deaminase: VE98_C0001G0030.
* dADP <=> dAMP. ATP + dAMP <=> ADP + dADP (R01547, EC 2.7.4.3). Catalysed by adenylate kinase: VE98_C0001G0306.
* Cob(I)yrinate a,c diamide <=> Adenosyl cobyrinate a,c diamide. Cob(I)yrinate a,c diamide + ATP <=> Adenosyl cobyrinate a,c diamide + Triphosphate (R05220, EC 2.5.1.17). Catalysed by cob(I)alamin adenosyltransferase: VE98_C0001G0059.
* Dimethylallyl diphosphate <=> tRNA containing 6-isopentenyladenosine. Dimethylallyl diphosphate + tRNA adenine <=> Diphosphate + tRNA containing 6-isopentenyladenosine (R01122, EC 2.5.1.75). Catalysed by tRNA dimethylallyltransferase: VE98_C0001G0367.
* CMP <=> Cytidine. ATP + Cytidine <=> ADP + CMP (R00513, EC 2.7.1.48). Catalysed by uridine kinase: VE98_C0001G0354.
* CMP <=> Cytidine. UTP + Cytidine <=> UDP + CMP (R00516). Catalysed by uridine kinase: VE98_C0001G0354.
* CMP <=> Cytidine. GTP + Cytidine <=> GDP + CMP (R00517, EC 2.7.1.48). Catalysed by uridine kinase: VE98_C0001G0354.
* CMP <=> Cytidine. dATP + Cytidine <=> dADP + CMP (R01548). Catalysed by uridine kinase: VE98_C0001G0354.
* CMP <=> Cytidine. dGTP + Cytidine <=> dGDP + CMP (R02091). Catalysed by uridine kinase: VE98_C0001G0354.
* CMP <=> Cytidine. dCTP + Cytidine <=> dCDP + CMP (R02371). Catalysed by uridine kinase: VE98_C0001G0354.
* CMP <=> Cytidine. dUTP + Cytidine <=> dUDP + CMP (R02372). Catalysed by uridine kinase: VE98_C0001G0354.
* dCTP <=> dUTP. dCTP + H2O <=> dUTP + Ammonia (R02325, EC 3.5.4.13). Catalysed by dCTP deaminase: VE98_C0001G0500.
* dUDP <=> dUMP. ATP + dUMP <=> ADP + dUDP (R02098, EC 2.7.4.9). Catalysed by dTMP kinase: VE98_C0001G0088.
* L-Serine <=> 5,10-Methylenetetrahydromethanopterin. L-Serine + 5,6,7,8-Tetrahydromethanopterin <=> 5,10-Methylenetetrahydromethanopterin + Glycine + H2O (R09099, EC 2.1.2.1). Catalysed by glycine hydroxymethyltransferase: VE98_C0001G0271.
* UMP <=> Uridine. UTP + Uridine <=> UDP + UMP (R00967). Catalysed by uridine kinase: VE98_C0001G0354.
* UMP <=> Uridine. GTP + Uridine <=> GDP + UMP (R00968, EC 2.7.1.48). Catalysed by uridine kinase: VE98_C0001G0354.
* UMP <=> Uridine. ITP + Uridine <=> IDP + UMP (R00970). Catalysed by uridine kinase: VE98_C0001G0354.
* UMP <=> Uridine. dGTP + Uridine <=> dGDP + UMP (R01880). Catalysed by uridine kinase: VE98_C0001G0354.
* UMP <=> Uridine. dTTP + Uridine <=> dTDP + UMP (R02097). Catalysed by uridine kinase: VE98_C0001G0354.
* UMP <=> Uridine. dCTP + Uridine <=> dCDP + UMP (R02327). Catalysed by uridine kinase: VE98_C0001G0354.
* UMP <=> Uridine. dUTP + Uridine <=> dUDP + UMP (R02332). Catalysed by uridine kinase: VE98_C0001G0354.
* Thiamin diphosphate <=> Thiamin triphosphate. Thiamin triphosphate + H2O <=> Thiamin diphosphate + Orthophosphate (R00618, EC 3.6.1.28). Catalysed by thiamine-triphosphatase: VE98_C0001G0180.
* Thiamin diphosphate <=> Thiamin triphosphate. Thiamin diphosphate + ADP <=> Thiamin triphosphate + AMP (R11319, EC 2.7.4.3). Catalysed by adenylate kinase: VE98_C0001G0306.
* meso-2,6-Diaminoheptanedioate <=> UDP-N-acetylmuramoyl-L-alanyl-gamma-D-glutamyl-meso-2,6-diaminopimelate. ATP + UDP-N-acetylmuramoyl-L-alanyl-D-glutamate + meso-2,6-Diaminoheptanedioate <=> ADP + Orthophosphate + UDP-N-acetylmuramoyl-L-alanyl-gamma-D-glutamyl-meso-2,6-diaminopimelate (R02788, EC 6.3.2.13). Catalysed by UDP-N-acetylmuramoyl-L-alanyl-D-glutamate--2,6-diaminopimelate ligase: murE (VE98_C0001G0550).
* UDP-N-acetylmuramoyl-L-alanyl-gamma-D-glutamyl-meso-2,6-diaminopimelate <=> UDP-N-acetylmuramoyl-L-alanyl-D-glutamyl-6-carboxy-L-lysyl-D-alanyl-D-alanine. ATP + UDP-N-acetylmuramoyl-L-alanyl-gamma-D-glutamyl-meso-2,6-diaminopimelate + D-Alanyl-D-alanine <=> ADP + Orthophosphate + UDP-N-acetylmuramoyl-L-alanyl-D-glutamyl-6-carboxy-L-lysyl-D-alanyl-D-alanine (R04617, EC 6.3.2.10). Catalysed by UDP-N-acetylmuramoyl-tripeptide--D-alanyl-D-alanine ligase: VE98_C0001G0154.
* UDP-N-acetylmuramoyl-L-alanyl-D-glutamyl-6-carboxy-L-lysyl-D-alanyl-D-alanine <=> Undecaprenyl-diphospho-N-acetylmuramoyl-L-alanyl-D-glutamyl-meso-2,6-diaminopimeloyl-D-alanyl-D-alanine. UDP-N-acetylmuramoyl-L-alanyl-D-glutamyl-6-carboxy-L-lysyl-D-alanyl-D-alanine + di-trans,poly-cis-Undecaprenyl phosphate <=> UMP + Undecaprenyl-diphospho-N-acetylmuramoyl-L-alanyl-D-glutamyl-meso-2,6-diaminopimeloyl-D-alanyl-D-alanine (R05630, EC 2.7.8.13). Catalysed by phospho-N-acetylmuramoyl-pentapeptide-transferase: mraY (VE98_C0001G0155).
* Undecaprenyl-diphospho-N-acetylmuramoyl-L-alanyl-D-glutamyl-meso-2,6-diaminopimeloyl-D-alanyl-D-alanine <=> Undecaprenyl-diphospho-N-acetylmuramoyl-(N-acetylglucosamine)-L-alanyl-D-glutamyl-meso-2,6-diaminopimeloyl-D-alanyl-D-alanine. Undecaprenyl-diphospho-N-acetylmuramoyl-L-alanyl-D-glutamyl-meso-2,6-diaminopimeloyl-D-alanyl-D-alanine + UDP-N-acetyl-alpha-D-glucosamine <=> Undecaprenyl-diphospho-N-acetylmuramoyl-(N-acetylglucosamine)-L-alanyl-D-glutamyl-meso-2,6-diaminopimeloyl-D-alanyl-D-alanine + UDP (R05032, EC 2.4.1.227). Catalysed by UDP-N-acetylglucosamine--N-acetylmuramyl-(pentapeptide) pyrophosphoryl-undecaprenol N-acetylglucosamine transferase: VE98_C0001G0163.
* dGDP <=> dGMP. ATP + dGMP <=> ADP + dGDP (R02090, EC 2.7.4.8). Catalysed by guanylate kinase: VE98_C0001G0410.
* L-Alanine <=> D-Alanine (R00401, EC 5.1.1.1). Catalysed by alanine racemase: VE98_C0001G0277.
* L-Citrulline <=> L-Arginine. L-Arginine + H2O <=> L-Citrulline + Ammonia (R00552, EC 3.5.3.6). Catalysed by arginine deiminase: VE98_C0001G0374.
* D-Glucose 6-phosphate <=> D-Fructose 6-phosphate (R00771, EC 5.3.1.9). Catalysed by glucose/mannose-6-phosphate isomerase: VE98_C0001G0249.
* ITP <=> IDP. ATP + IDP <=> ADP + ITP (R00722, EC 2.7.4.6). Catalysed by nucleoside-diphosphate kinase: VE98_C0001G0457.
* Cob(I)alamin <=> Cobamide coenzyme. ATP + Cob(I)alamin <=> Triphosphate + Cobamide coenzyme (R01492, EC 2.5.1.17). Catalysed by cob(I)alamin adenosyltransferase: VE98_C0001G0059.
* beta-D-Fructose 6-phosphate <=> alpha-D-Glucose 6-phosphate. alpha-D-Glucose 6-phosphate <=> beta-D-Fructose 6-phosphate (R02740, EC 5.3.1.9). Catalysed by glucose/mannose-6-phosphate isomerase: VE98_C0001G0249.
* UDP-N-acetylmuramoyl-L-alanine <=> UDP-N-acetylmuramoyl-L-alanyl-D-glutamate. ATP + UDP-N-acetylmuramoyl-L-alanine + D-Glutamate <=> ADP + Orthophosphate + UDP-N-acetylmuramoyl-L-alanyl-D-glutamate (R02783, EC 6.3.2.9). Catalysed by UDP-N-acetylmuramoylalanine--D-glutamate ligase: VE98_C0001G0161.
* UDP-N-acetylmuramoyl-L-alanyl-gamma-D-glutamyl-L-lysine <=> UDPMurNAc(oyl-L-Ala-D-gamma-Glu-L-Lys-D-Ala-D-Ala). ATP + UDP-N-acetylmuramoyl-L-alanyl-gamma-D-glutamyl-L-lysine + D-Alanyl-D-alanine <=> ADP + Orthophosphate + UDPMurNAc(oyl-L-Ala-D-gamma-Glu-L-Lys-D-Ala-D-Ala) (R04573, EC 6.3.2.10). Catalysed by UDP-N-acetylmuramoyl-tripeptide--D-alanyl-D-alanine ligase: VE98_C0001G0154.
* UDPMurNAc(oyl-L-Ala-D-gamma-Glu-L-Lys-D-Ala-D-Ala) <=> MurAc(oyl-L-Ala-D-gamma-Glu-L-Lys-D-Ala-D-Ala)-diphospho-undecaprenol. UDPMurNAc(oyl-L-Ala-D-gamma-Glu-L-Lys-D-Ala-D-Ala) + di-trans,poly-cis-Undecaprenyl phosphate <=> UMP + MurAc(oyl-L-Ala-D-gamma-Glu-L-Lys-D-Ala-D-Ala)-diphospho-undecaprenol (R05629, EC 2.7.8.13). Catalysed by phospho-N-acetylmuramoyl-pentapeptide-transferase: mraY.
* MurAc(oyl-L-Ala-D-gamma-Glu-L-Lys-D-Ala-D-Ala)-diphospho-undecaprenol <=> Undecaprenyl-diphospho-N-acetylmuramoyl-(N-acetylglucosamine)-L-alanyl-gamma-D-glutamyl-L-lysyl-D-alanyl-D-alanine. MurAc(oyl-L-Ala-D-gamma-Glu-L-Lys-D-Ala-D-Ala)-diphospho-undecaprenol + UDP-N-acetyl-alpha-D-glucosamine <=> Undecaprenyl-diphospho-N-acetylmuramoyl-(N-acetylglucosamine)-L-alanyl-gamma-D-glutamyl-L-lysyl-D-alanyl-D-alanine + UDP (R05662, EC 2.4.1.227). Catalysed by UDP-N-acetylglucosamine--N-acetylmuramyl-(pentapeptide) pyrophosphoryl-undecaprenol N-acetylglucosamine transferase: VE98_C0001G0163.
* UDP-N-acetylmuramoyl-L-alanine <=> UDP-N-acetylmuramate. ATP + UDP-N-acetylmuramate + L-Alanine <=> ADP + Orthophosphate + UDP-N-acetylmuramoyl-L-alanine (R03193, EC 6.3.2.8). Catalysed by UDP-N-acetylmuramate--alanine ligase: murC (VE98_C0001G0165).
* Glutaminyl-tRNA <=> L-Glutamyl-tRNA(Gln). Glutaminyl-tRNA + L-Glutamate + Orthophosphate + ADP <=> L-Glutamyl-tRNA(Gln) + L-Glutamine + ATP + H2O (R03905, EC 6.3.5.7). Catalysed by aspartyl-tRNA(Asn)/glutamyl-tRNA(Gln) amidotransferase subunit A: gatA (VE98_C0001G0227); aspartyl-tRNA(Asn)/glutamyl-tRNA(Gln) amidotransferase subunit B: gatB (VE98_C0001G0229); aspartyl-tRNA(Asn)/glutamyl-tRNA(Gln) amidotransferase subunit C: gatC (VE98_C0001G0226).
* L-Glutamyl-tRNA(Gln) <=> L-Glutamate. ATP + L-Glutamate + tRNA(Gln) <=> AMP + Diphosphate + L-Glutamyl-tRNA(Gln) (R03651, EC 6.1.1.24). Catalysed by nondiscriminating glutamyl-tRNA synthetase: VE98_C0001G0263.
* L-Selenomethionine <=> Selenomethionyl-tRNA(Met). ATP + L-Selenomethionine + tRNA(Met) <=> AMP + Diphosphate + Selenomethionyl-tRNA(Met) (R04773, EC 6.1.1.10). Catalysed by methionyl-tRNA synthetase: metG (VE98_C0001G0478).

## Other genes on the map
* VE98_C0001G0075: 1A family penicillin-binding protein [K05366; EC 2.4.99.28, 3.4.16.4]
* VE98_C0001G0245: serine-type D-Ala-D-Ala carboxypeptidase, D-alanyl-D-alanine carboxypeptidase (penicillin-binding protein 5/6) [K07258; EC 3.4.16.4]

## Modules complete in this genome
* GDP-Man biosynthesis, Fru-6P => GDP-Man (M01000)
